One subsystem of NP_bin_55_pep (JianfengLiu1/Biohydrogen_GEMs_iMeta), a genome-scale metabolic model of an organism or community that the file does not name: 8 reactions and 7 genes.
The model file names no subsystems; reactions are grouped by the subsystem or pathway that their identifiers have in BiGG, VMH, KEGG or MetaCyc, so a group may be only a fragment of its pathway.

- ATP + GTP -> AMP + Guanosine 3'-diphosphate 5'-triphosphate + H+ in the cytosol. ATP:GTP 3'-diphosphotransferase (EC 2.7.6.5), encoded by NP_bin_55_GM000764.
- Nicotinate D-ribonucleoside + Phosphate <-> Nicotinate + Alpha-D-Ribose 1-phosphate + H+ in the cytosol. Nucleotide phosphatase, no gene assigned.
- D-4'-Phosphopantothenate + CTP + L-Cysteine -> N-((R)-4-Phosphopantothenoyl)-L-cysteine + CMP + Diphosphate + H+ in the cytosol. Phosphopantothenate-cysteine ligase, encoded by NP_bin_55_GM000985.
- 4-(1-D-Ribitylamino)-5-aminouracil + 3,4-dihydroxy-2-butanone 4-phosphate -> 6,7-Dimethyl-8-(1-D-ribityl)lumazine + 2 H2O + Phosphate in the cytosol. Riboflavin synthase, encoded by NP_bin_55_GM001056.
- Hydrogen peroxide + Reduced thioredoxin -> 2 H2O + Oxidized thioredoxin in the cytosol. Hydrogen peroxide reductase (thioredoxin) (EC 1.11.1.15, 1.11.1.16), encoded by NP_bin_55_GM000309 or NP_bin_55_GM000489 or (NP_bin_55_GM000309 and NP_bin_55_GM000489).
- GcvH N6-(lipoyl)lysine + Glycine + H+ -> CO2 + S-Aminomethyldihydrolipoylprotein (gcvH) in the cytosol. Glycine-cleavage complex, encoded by NP_bin_55_GM000047.
- S-Aminomethyldihydrolipoylprotein (gcvH) + 5,6,7,8-Tetrahydrofolate -> Dihydrolipolprotein (gcvH) + 5,10-Methylenetetrahydrofolate + Ammonium in the cytosol. Glycine cleavage complex, encoded by NP_bin_55_GM000047 and NP_bin_55_GM000492.
- Dihydrolipolprotein (gcvH) + NAD+ <-> GcvH N6-(lipoyl)lysine + H+ + NADH in the cytosol. Glycine-cleavage complex, encoded by NP_bin_55_GM000047.

Genes: NP_bin_55_GM000047, NP_bin_55_GM000492, NP_bin_55_GM000764, NP_bin_55_GM000985, NP_bin_55_GM001056, NP_bin_55_GM000309, NP_bin_55_GM000489

Subsystem: Cofactor and Prosthetic Group Metabolism